One subsystem of PS_utrecht_gapfilled_RCH2-N-Acetyl-D-glucosamine (NJPBioInfoProjects/bf768_final_project_psimiae_database), a genome-scale metabolic model of an organism or community that the file does not name: 3 reactions.
The model file names no subsystems; reactions are grouped by the subsystem or pathway that their identifiers have in BiGG, VMH, KEGG or MetaCyc, so a group may be only a fragment of its pathway.

1. D-threo-2,4-diaminopentanoate:NAD+ oxidoreductase (deaminating), EC 1.4.1.12
   2-Amino-4-oxopentanoate + NADH + NH3 + H+ → H2O + 2,4-Diaminopentanoate + NAD  (cytosol)

2. D-Ornithine 4,5-aminomutase, EC 5.4.3.5
   2,4-Diaminopentanoate → D-Ornithine  (cytosol)

3. ornithine racemase, EC 5.1.1.10, 5.1.1.9, 5.1.1.12
   D-Ornithine → Ornithine  (cytosol)

Subsystem: D-Arginine and D-ornithine metabolism